Terpenoid backbone biosynthesis - Xanthomonas sp. ISO98C4
KEGG pathway xan00900
Organism: Xanthomonas sp. ISO98C4 (Prokaryotes > Bacteria > other Gammaproteobacteria > Xanthomonas)
The steps and any description are KEGG's general ones. This genome's genes are matched to them by orthology.
Only part of this genome's gene assignments is listed here.
Class: Metabolism > Metabolism of terpenoids and polyketides

Terpenoids, also known as isoprenoids, are a large class of natural products consisting of isoprene (C5) units. There are two biosynthetic pathways, the mevalonate pathway and the non-mevalonate pathway or the MEP/DOXP pathway, for the terpenoid building blocks: isopentenyl diphosphate (IPP) and dimethylallyl diphosphate (DMAPP). The action of prenyltransferases then generates higher-order building blocks: geranyl diphosphate (GPP), farsenyl diphosphate (FPP), and geranylgeranyl diphosphate (GGPP), which are the precursors of monoterpenoids (C10), sesquiterpenoids (C15), and diterpenoids (C20), respectively. Condensation of these building blocks gives rise to the precursors of sterols (C30) and carotenoids (C40). The MEP/DOXP pathway is absent in higher animals and fungi, but in green plants the MEP/DOXP and mevalonate pathways co-exist in separate cellular compartments. The MEP/DOXP pathway, operating in the plastids, is responsible for the formation of essential oil monoterpenes and linalyl acetate, some sesquiterpenes, diterpenes, and carotenoids and phytol. The mevalonate pathway, operating in the cytosol, gives rise to triterpenes, sterols, and most sesquiterpenes.

C5 isoprenoid biosynthesis, non-mevalonate pathway (module M00096, partly present)
1) D-Glyceraldehyde 3-phosphate + Pyruvate <=> 1-Deoxy-D-xylulose 5-phosphate. Reaction R05636.
2) 1-Deoxy-D-xylulose 5-phosphate => 2-C-Methyl-D-erythritol 4-phosphate. Reaction R05688.
3) 2-C-Methyl-D-erythritol 4-phosphate => 4-(Cytidine 5'-diphospho)-2-C-methyl-D-erythritol. 2-C-Methyl-D-erythritol 4-phosphate + CTP <=> 4-(Cytidine 5'-diphospho)-2-C-methyl-D-erythritol + Diphosphate (R05633, EC 2.7.7.60). Catalysed by 2-C-methyl-D-erythritol 4-phosphate cytidylyltransferase: AC801_08695.
4) 4-(Cytidine 5'-diphospho)-2-C-methyl-D-erythritol => 2-Phospho-4-(cytidine 5'-diphospho)-2-C-methyl-D-erythritol. 4-(Cytidine 5'-diphospho)-2-C-methyl-D-erythritol + ATP <=> 2-Phospho-4-(cytidine 5'-diphospho)-2-C-methyl-D-erythritol + ADP (R05634, EC 2.7.1.148). Catalysed by 4-diphosphocytidyl-2-C-methyl-D-erythritol kinase: AC801_04765.
5) 2-Phospho-4-(cytidine 5'-diphospho)-2-C-methyl-D-erythritol => 2-C-Methyl-D-erythritol 2,4-cyclodiphosphate. Reaction R05637.
6) 2-C-Methyl-D-erythritol 2,4-cyclodiphosphate => 1-Hydroxy-2-methyl-2-butenyl 4-diphosphate. 2-C-Methyl-D-erythritol 2,4-cyclodiphosphate + 2 Reduced ferredoxin <=> 1-Hydroxy-2-methyl-2-butenyl 4-diphosphate + H2O + 2 Oxidized ferredoxin (R08689, EC 1.17.7.1). Catalysed by (E)-4-hydroxy-3-methylbut-2-enyl-diphosphate synthase: ispG (AC801_09090). Alternatively: 1-Hydroxy-2-methyl-2-butenyl 4-diphosphate + H2O + Oxidized flavodoxin <=> 2-C-Methyl-D-erythritol 2,4-cyclodiphosphate + Reduced flavodoxin (R10859, EC 1.17.7.3). Catalysed by (E)-4-hydroxy-3-methylbut-2-enyl-diphosphate synthase: ispG.
7) 1-Hydroxy-2-methyl-2-butenyl 4-diphosphate => Isopentenyl diphosphate. 1-Hydroxy-2-methyl-2-butenyl 4-diphosphate + 2 Reduced ferredoxin + 2 H+ <=> Isopentenyl diphosphate + 2 Oxidized ferredoxin + H2O (R05884, EC 1.17.7.4). Catalysed by 4-hydroxy-3-methylbut-2-en-1-yl diphosphate reductase: ispH (AC801_06240).
8) Isopentenyl diphosphate <=> Dimethylallyl diphosphate. Reaction R01123.

Further reactions
* Acetyl-CoA <=> Acetoacetyl-CoA. 2 Acetyl-CoA <=> CoA + Acetoacetyl-CoA (R00238, EC 2.3.1.9). Catalysed by acetyl-CoA C-acetyltransferase: AC801_06880.
* 1-Hydroxy-2-methyl-2-butenyl 4-diphosphate => Dimethylallyl diphosphate. Dimethylallyl diphosphate + 2 Oxidized ferredoxin + H2O <=> 1-Hydroxy-2-methyl-2-butenyl 4-diphosphate + 2 Reduced ferredoxin + 2 H+ (R08210, EC 1.17.7.4). Catalysed by 4-hydroxy-3-methylbut-2-en-1-yl diphosphate reductase: ispH.
